One subsystem of Lactobacillus plantarum strain Nizo2757 (Tjmoutinho/Lactobacillus), a genome-scale metabolic model of Lactiplantibacillus plantarum: 14 reactions and 20 genes.
The model file names no subsystems; reactions are grouped by the subsystem or pathway that their identifiers have in BiGG, VMH, KEGG or MetaCyc, so a group may be only a fragment of its pathway.

1. Succinate-semialdehyde:NADP+ oxidoreductase, EC 1.2.1.16, 1.2.1.79
   H2O + NADP + 4-Oxobutanoate => NADPH + Succinate + 2 H+  (cytosol)
   Genes: 1590_._211_._peg_._2597

2. N-Acetyl-L-aspartate amidohydrolase, EC 3.5.1.15
   H2O + N-Acetyl-L-aspartate <=> Acetate + L-Aspartate  (cytosol)
   Genes: 1590_._211_._peg_._991

3. L-aspartate:L-glutamine amido-ligase (AMP-forming), EC 6.3.5.4
   H2O + ATP + L-Aspartate + L-Glutamine => PPi + AMP + L-Glutamate + 2 H+ + L-Asparagine  (cytosol)
   Genes: 1590_._211_._peg_._2602 or 1590_._211_._peg_._595

4. L-Glutamate:ammonia ligase (ADP-forming), EC 6.3.1.2
   ATP + NH3 + L-Glutamate => ADP + Phosphate + L-Glutamine + H+  (cytosol)
   Genes: 1590_._211_._peg_._701

5. L-Glutamate:NADP+ oxidoreductase (deaminating), EC 1.4.1.3, 1.4.1.4
   H2O + NADP + L-Glutamate <=> NADPH + NH3 + 2-Oxoglutarate + H+  (cytosol)
   Genes: 1590_._211_._peg_._3119

6. L-Aspartate:2-oxoglutarate aminotransferase, EC 2.6.1.1
   2-Oxoglutarate + L-Aspartate <=> L-Glutamate + Oxaloacetate  (cytosol)
   Genes: 1590_._211_._peg_._1047 or 1590_._211_._peg_._1048 or 1590_._211_._peg_._1326 or 1590_._211_._peg_._1641 or 1590_._211_._peg_._1643 or 1590_._211_._peg_._1916 or 1590_._211_._peg_._87

7. L-glutamate 1-carboxy-lyase (4-aminobutanoate-forming), EC 4.1.1.15
   L-Glutamate + H+ => CO2 + GABA  (cytosol)
   Genes: 1590_._211_._peg_._2958

8. L-Asparagine amidohydrolase, EC 3.5.1.1, 3.5.1.38
   H2O + L-Asparagine => NH3 + L-Aspartate  (cytosol)
   Genes: 1590_._211_._peg_._1092

9. L-Aspartate:ammonia ligase (AMP-forming), EC 6.3.1.1, 6.3.5.4
   ATP + NH3 + L-Aspartate => PPi + AMP + 2 H+ + L-Asparagine  (cytosol)
   Genes: 1590_._211_._peg_._575

10. L-Citrulline:L-aspartate ligase (AMP-forming), EC 6.3.4.5
   ATP + L-Aspartate + Citrulline <=> PPi + AMP + 2 H+ + L-Argininosuccinate  (cytosol)
   Genes: 1590_._211_._peg_._1703

11. 2-(Nomega-L-arginino)succinate arginine-lyase (fumarate-forming), EC 4.3.2.1
   L-Argininosuccinate <=> L-Arginine + Fumarate  (cytosol)
   Genes: 1590_._211_._peg_._1704

12. L-Aspartate ammonia-lyase, EC 3.5.1.38, 4.3.1.1
   L-Aspartate <=> NH3 + Fumarate  (cytosol)
   Genes: 1590_._211_._peg_._1802

13. Succinate-semialdehyde:NAD+ oxidoreductase, EC 1.2.1.16, 1.2.1.24
   H2O + NAD + 4-Oxobutanoate => NADH + Succinate + 2 H+  (cytosol)
   Genes: 1590_._211_._peg_._2597

14. Carbon-dioxide:ammonia ligase (ADP-forming,carbamate-phosphorylating), EC 6.3.4.16, 6.3.4.16-
   H2O + 2 ATP + CO2 + NH3 <=> 2 ADP + Phosphate + 3 H+ + Carbamoylphosphate  (cytosol)
   Genes: 1590_._211_._peg_._2192

Genes: 1590_._211_._peg_._2597, 1590_._211_._peg_._2602, 1590_._211_._peg_._595, 1590_._211_._peg_._1704, 1590_._211_._peg_._991, 1590_._211_._peg_._575, 1590_._211_._peg_._701, 1590_._211_._peg_._2192, 1590_._211_._peg_._3119, 1590_._211_._peg_._1047, 1590_._211_._peg_._1048, 1590_._211_._peg_._1326, 1590_._211_._peg_._1641, 1590_._211_._peg_._1643, 1590_._211_._peg_._1916, 1590_._211_._peg_._87, 1590_._211_._peg_._2958, 1590_._211_._peg_._1703, 1590_._211_._peg_._1092, 1590_._211_._peg_._1802

Subsystem: Alanine, aspartate and glutamate metabolism